Nucleotide metabolism - Phyllobacterium meliloti
KEGG pathway pmel01232
Organism: Phyllobacterium meliloti (Prokaryotes > Bacteria > Alphaproteobacteria > Phyllobacterium)
Derived from the reference map by orthology, which does not show that the pathway is active here.
Only part of this genome's gene assignments is listed here.
Class: Pathway map

Pyrimidine deoxyribonucleotide biosynthesis, UDP => dTTP (module M00938, complete in this genome):
Step 1: UDP <=> dUDP. Reaction R02018.
Step 2: dUDP <=> dUTP. ATP + dUDP <=> ADP + dUTP (R02331, EC 2.7.4.6). Catalysed by nucleoside-diphosphate kinase: ndk (LLE53_008475).
Step 3: dUTP => dUMP. dUTP + H2O <=> dUMP + Diphosphate (R02100, EC 3.6.1.23). Catalysed by dUTP diphosphatase: dut (LLE53_013885).
Step 4: dUMP => dTMP. Reaction R02101 or R06613.
Step 5: dTMP => dTDP. ATP + dTMP <=> ADP + dTDP (R02094, EC 2.7.4.9). Catalysed by dTMP kinase: tmk (LLE53_006220).
Step 6: dTDP <=> dTTP. ATP + dTDP <=> ADP + dTTP (R02093, EC 2.7.4.6). Catalysed by nucleoside-diphosphate kinase: ndk.

Adenine ribonucleotide biosynthesis, IMP => ADP,ATP (module M00049, complete in this genome):
Step 1: IMP => N6-(1,2-Dicarboxyethyl)-AMP. Reaction R01135.
Step 2: N6-(1,2-Dicarboxyethyl)-AMP => AMP. N6-(1,2-Dicarboxyethyl)-AMP <=> Fumarate + AMP (R01083, EC 4.3.2.2). Catalysed by adenylosuccinate lyase: purB (LLE53_003725).
Step 3: AMP <=> ADP. Reaction R00127 or R00333.
Step 4: ADP <=> ATP. ATP + NDP <=> ADP + Nucleoside triphosphate (R00331, EC 2.7.4.6). Catalysed by nucleoside-diphosphate kinase: ndk.

Deoxyribonucleotide biosynthesis, ADP/GDP/CDP/UDP => dATP/dGTP/dCTP/dUTP (module M00053, partly present):
Step 1: ADP => dADP. Reaction R02017.
Step 2: dADP <=> dATP. ATP + dADP <=> ADP + dATP (R01137, EC 2.7.4.6). Catalysed by nucleoside-diphosphate kinase: ndk.
Step 3: New starting compound: GDP => dGDP. Reaction R02019.
Step 4: dGDP <=> dGTP. ATP + dGDP <=> ADP + dGTP (R01857, EC 2.7.4.6). Catalysed by nucleoside-diphosphate kinase: ndk.
Step 5: New starting compound: CDP => dCDP. Reaction R02024.
Step 6: dCDP <=> dCTP. ATP + dCDP <=> ADP + dCTP (R02326, EC 2.7.4.6). Catalysed by nucleoside-diphosphate kinase: ndk.
Step 7: New starting compound: UDP <=> dUDP. Reaction R02018.
Step 8: dUDP <=> dUTP. Reaction R02331 (ndk), as in step 2 of module M00938.

Pyrimidine ribonucleotide biosynthesis, UMP => UDP/UTP,CDP/CTP (module M00052, partly present):
Step 1: UMP <=> UDP. ATP + UMP <=> ADP + UDP (R00158, EC 2.7.4.22). Catalysed by uridylate kinase: pyrH (LLE53_006735).
Step 2: UDP <=> UTP. ATP + UDP <=> ADP + UTP (R00156, EC 2.7.4.6). Catalysed by nucleoside-diphosphate kinase: ndk.
Step 3: UTP => CTP. Reaction R00571 or R00573.
Step 4: CTP <=> CDP. ATP + CDP <=> ADP + CTP (R00570, EC 2.7.4.6). Catalysed by nucleoside-diphosphate kinase: ndk.

Guanine ribonucleotide biosynthesis, IMP => GDP,GTP (module M00050, partly present):
Step 1: IMP => Xanthosine 5'-phosphate. Reaction R01130.
Step 2: Xanthosine 5'-phosphate => GMP. Reaction R01230 or R01231.
Step 3: GMP <=> GDP. ATP + GMP <=> ADP + GDP (R00332, EC 2.7.4.8). Catalysed by guanylate kinase: gmk (LLE53_008555).
Step 4: GDP <=> GTP. ATP + GDP <=> ADP + GTP (R00330, EC 2.7.4.6). Catalysed by nucleoside-diphosphate kinase: ndk.

Guanine ribonucleotide degradation, GMP => Urate (module M00959, partly present):
Step 1: GMP => Guanosine. GMP + H2O <=> Guanosine + Orthophosphate (R01227, EC 3.1.3.5). Catalysed by 5'/3'-nucleotidase: surE (LLE53_004920).
Step 2: Guanosine <=> Guanine. Reaction R02147.
Step 3: Guanine => Xanthine. Guanine + H2O <=> Xanthine + Ammonia (R01676, EC 3.5.4.3). Catalysed by guanine deaminase: guaD (LLE53_002665), guaD (LLE53_019815).
Step 4: Xanthine => Urate. Xanthine + NAD+ + H2O <=> Urate + NADH + H+ (R02103, EC 1.17.1.4). Catalysed by xanthine dehydrogenase YagT iron-sulfur-binding subunit: LLE53_021105.

Further reactions:
IMP => Inosine. IMP + H2O <=> Inosine + Orthophosphate (R01126, EC 3.1.3.5). Catalysed by 5'/3'-nucleotidase: surE.
AMP => Adenosine. AMP + H2O <=> Adenosine + Orthophosphate (R00183, EC 3.1.3.5). Catalysed by 5'/3'-nucleotidase: surE.
Hypoxanthine => Xanthine. Hypoxanthine + NAD+ + H2O <=> Xanthine + NADH + H+ (R01768, EC 1.17.1.4). Catalysed by xanthine dehydrogenase YagT iron-sulfur-binding subunit: LLE53_021105.
Adenine => Hypoxanthine. Adenine + H2O <=> Hypoxanthine + Ammonia (R01244, EC 3.5.4.2). Catalysed by adenine deaminase: ade (LLE53_004235).
Hypoxanthine => IMP. IMP + Diphosphate <=> Hypoxanthine + 5-Phospho-alpha-D-ribose 1-diphosphate (R01132, EC 2.4.2.8). Catalysed by hypoxanthine phosphoribosyltransferase: hpt (LLE53_017790).
dGMP => Deoxyguanosine. dGMP + H2O <=> Deoxyguanosine + Orthophosphate (R01968, EC 3.1.3.5). Catalysed by 5'/3'-nucleotidase: surE.
Guanine => GMP. GMP + Diphosphate <=> Guanine + 5-Phospho-alpha-D-ribose 1-diphosphate (R01229, EC 2.4.2.22, 2.4.2.8). Catalysed by hypoxanthine phosphoribosyltransferase: hpt; xanthine phosphoribosyltransferase: gpt (LLE53_004190).
dGMP <=> dGDP. ATP + dGMP <=> ADP + dGDP (R02090, EC 2.7.4.8). Catalysed by guanylate kinase: gmk.
Uracil => UMP. UMP + Diphosphate <=> Uracil + 5-Phospho-alpha-D-ribose 1-diphosphate (R00966, EC 2.4.2.9). Catalysed by uracil phosphoribosyltransferase: upp (LLE53_013955).
UMP => Uridine. UMP + H2O <=> Uridine + Orthophosphate (R00963, EC 3.1.3.5). Catalysed by 5'/3'-nucleotidase: surE.
CMP => Cytidine. CMP + H2O <=> Cytidine + Orthophosphate (R00511, EC 3.1.3.5). Catalysed by 5'/3'-nucleotidase: surE.
CMP <=> CDP. ATP + CMP <=> ADP + CDP (R00512, EC 2.7.4.25). Catalysed by CMP/dCMP kinase: cmk (LLE53_014720).
dUMP => dUDP. ATP + dUMP <=> ADP + dUDP (R02098, EC 2.7.4.9). Catalysed by dTMP kinase: tmk.
dUMP => Deoxyuridine. dUMP + H2O <=> Deoxyuridine + Orthophosphate (R02102, EC 3.1.3.5). Catalysed by 5'/3'-nucleotidase: surE.
dCMP => Deoxycytidine. dCMP + H2O <=> Deoxycytidine + Orthophosphate (R01664, EC 3.1.3.5). Catalysed by 5'/3'-nucleotidase: surE.
dCMP <=> dCDP. ATP + dCMP <=> ADP + dCDP (R01665, EC 2.7.4.25). Catalysed by CMP/dCMP kinase: cmk.
dTMP => Thymidine. dTMP + H2O <=> Thymidine + Orthophosphate (R01569, EC 3.1.3.5). Catalysed by 5'/3'-nucleotidase: surE.
Thymidine <=> Thymine. Thymidine + Orthophosphate <=> Thymine + 2-Deoxy-D-ribose 1-phosphate (R01570, EC 2.4.2.4). Catalysed by thymidine phosphorylase: deoA (LLE53_013960).
dTTP => dTMP. dTTP + H2O <=> dTMP + Diphosphate (R11323, EC 3.6.1.9). Catalysed by nucleoside triphosphate diphosphatase: mazG (LLE53_006265).
Xanthine => Xanthosine 5'-phosphate. Xanthosine 5'-phosphate + Diphosphate <=> Xanthine + 5-Phospho-alpha-D-ribose 1-diphosphate (R02142, EC 2.4.2.22, 2.4.2.8). Catalysed by hypoxanthine phosphoribosyltransferase: hpt; xanthine phosphoribosyltransferase: gpt.
Xanthosine 5'-phosphate => Xanthosine. Xanthosine 5'-phosphate + H2O <=> Xanthosine + Orthophosphate (R02719, EC 3.1.3.5). Catalysed by 5'/3'-nucleotidase: surE.
ATP => AMP. ATP + H2O <=> AMP + Diphosphate (R00087, EC 3.6.1.9). Catalysed by nucleoside triphosphate diphosphatase: mazG.
GTP => GMP. GTP + H2O <=> GMP + Diphosphate (R00426, EC 3.6.1.9). Catalysed by nucleoside triphosphate diphosphatase: mazG.
UTP => UMP. UTP + H2O <=> UMP + Diphosphate (R00662, EC 3.6.1.9). Catalysed by nucleoside triphosphate diphosphatase: mazG.
CTP => CMP. CTP + H2O <=> CMP + Diphosphate (R00515, EC 3.6.1.9). Catalysed by nucleoside triphosphate diphosphatase: mazG.
XTP => Xanthosine 5'-phosphate. XTP + H2O <=> Xanthosine 5'-phosphate + Diphosphate (R02720, EC 3.6.1.66). Catalysed by XTP/dITP diphosphohydrolase: rdgB (LLE53_014585).
dIDP <=> dITP. ATP + dIDP <=> ADP + dITP (R03530, EC 2.7.4.6). Catalysed by nucleoside-diphosphate kinase: ndk.
dITP => 2'-Deoxyinosine 5'-phosphate. dITP + H2O <=> 2'-Deoxyinosine 5'-phosphate + Diphosphate (R03531, EC 3.6.1.66). Catalysed by XTP/dITP diphosphohydrolase: rdgB.
2'-Deoxyinosine 5'-phosphate => Deoxyinosine. 2'-Deoxyinosine 5'-phosphate + H2O <=> Deoxyinosine + Orthophosphate (R12958, EC 3.1.3.5). Catalysed by 5'/3'-nucleotidase: surE.
IDP <=> ITP. ATP + IDP <=> ADP + ITP (R00722, EC 2.7.4.6). Catalysed by nucleoside-diphosphate kinase: ndk.
dAMP => Deoxyadenosine. dAMP + H2O <=> Deoxyadenosine + Orthophosphate (R02088, EC 3.1.3.5). Catalysed by 5'/3'-nucleotidase: surE.

Modules complete in this genome:
Adenine ribonucleotide biosynthesis, IMP => ADP,ATP (M00049)
Pyrimidine deoxyribonucleotide biosynthesis, UDP => dTTP (M00938)
